Glucosinolate biosynthesis in an organism or community that the file does not name
Subsystem of Model Exported from COBRA Toolbox (emilpaulitz/PCM), a genome-scale metabolic model of an organism or community that the file does not name. It holds 3 reactions and 1 gene.

- alpha-Ketoglutarate, 2-Oxoglutarate + L-Leucine ⇌ Glutamate + 4-Methyl-2-oxopentanoate in the chloroplast. L-Leucine:2-oxoglutarate aminotransferase (EC 2.6.1.42), encoded by ATTanz_1_3G45490. Rhea 18321, 18322; KEGG R01090; MetaNetX MNXR192685.
- alpha-Ketoglutarate, 2-Oxoglutarate + L-Valine ⇌ Glutamate + 3-Methyl-2-oxobutanoate in the chloroplast. L-Valine:2-oxoglutarate aminotransferase (EC 2.6.1.42), encoded by ATTanz_1_3G45490. Rhea 24813, 24814; KEGG R01214; MetaNetX MNXR96230.
- alpha-Ketoglutarate, 2-Oxoglutarate + H+, proton + L-Isoleucine ⇌ Glutamate + (S)-3-Methyl-2-oxopentanoic acid in the chloroplast. L-Isoleucine:2-oxoglutarate aminotransferase (EC 2.6.1.42), encoded by ATTanz_1_3G45490. Rhea 24801, 24802; KEGG R02199; MetaNetX MNXR198610.